AGORA2 Anaerostipes nov ERR2221209: Aminosugar metabolism
Organism: Anaerostipes nov ERR2221209
12 reactions and 11 genes.

reaction | equation | compartment | EC | gene rule | PMID
ACNML: N-Acetylneuraminate lyase | N-acetylneuraminate -> N-acetyl-D-mannosamine + Pyruvate | cytosol | 4.1.3.3 | ERR2221209.contigs.RAST.CDS.1822 | -
AHEXASE3: Hexosaminidase | N,N-diacetylchitobiose + H2O <-> 2 N-acetyl-D-glucosamine | cytosol | 3.2.1.52 | ERR2221209.contigs.RAST.CDS.2854 | -
AMANAPEr: N-acetylmannosamine 6-phosphate epimerase | N-acetyl-D-mannosamine 6-phosphate(2-) <-> N-acetyl-D-glucosamine 6-phosphate(2-) | cytosol | 5.1.3.9 | ERR2221209.contigs.RAST.CDS.539 | -
AGDC: N-Acetylglucosamine-6-Phosphate Deacetylase | N-acetyl-D-glucosamine 6-phosphate(2-) + H2O -> Acetate + D-Glucosamine 6-phosphate | cytosol | 3.5.1.25 | ERR2221209.contigs.RAST.CDS.3193 | -
G6PDA: Glucosamine-6-Phosphate Deaminase | D-Glucosamine 6-phosphate + H2O -> D-Fructose 6-phosphate + Ammonium | cytosol | 3.5.99.6 | ERR2221209.contigs.RAST.CDS.3535 or ERR2221209.contigs.RAST.CDS.3192 | -
GF6PTA: Glutamine-Fructose-6-Phosphate Transaminase | D-Fructose 6-phosphate + L-glutamine -> D-Glucosamine 6-phosphate + L-glutamate | cytosol | 2.6.1.16 | ERR2221209.contigs.RAST.CDS.2997 | -
UAGDP: UDP-N-Acetylglucosamine Diphosphorylase | N-Acetyl-D-glucosamine 1-phosphate + H+ + UTP -> Diphosphate + UDP-N-acetyl-alpha-D-glucosamine(2-) | cytosol | 2.7.7.23 | unknown gene and ERR2221209.contigs.RAST.CDS.416 | -
UAG2E: UDP-N-acetylglucosamine 2-epimerase | UDP-N-acetyl-alpha-D-glucosamine(2-) <-> UDP-N-acetyl-D-mannosamine | cytosol | 5.1.3.14 | - | -
UACMAMAT: beta-1,4-N-acetylmannosaminyltransferase | UDP-N-acetyl-D-mannosamine + Undecaprenyl diphospho N-acetyl-glucosamine <-> N-Acetyl-beta-D-mannosaminyl-1,4-N-acetyl-D- glucosaminyldiphosphoundecaprenol + H+ + UDP | cytosol | 2.4.1.187 | - | -
UAG4E: UDP-N-Acetylglucosamine 4-Epimerase | UDP-N-acetyl-alpha-D-glucosamine(2-) <-> UDP-N-acetyl-D-galactosamine(2-) | cytosol | 5.1.3.7 | ERR2221209.contigs.RAST.CDS.258 | -
UAGCVT_r: UDP-N-acetylglucosamine 1-carboxyvinyltransferase (EC 2.5.1.7) | Phosphoenolpyruvate + UDP-N-acetyl-alpha-D-glucosamine(2-) <-> phosphate + UDP-N-acetyl-3-O-(1-carboxyvinyl)-D-glucosamine | cytosol | 2.5.1.7 | ERR2221209.contigs.RAST.CDS.1175 | -
UDPGALM: UDPgalactopyranose mutase | UDP-D-galactose(2-) -> UDP-D-galacto-1,4-furanose | cytosol | 5.4.99.9 | ERR2221209.contigs.RAST.CDS.3093 | -